Macromolecule biosynthesis in Listeria monocytogenes (part 45 of 76)
Subsystem of Listeria_monocytogenes_FSL_J1-194_SEED_model (yw595/SEED), a genome-scale metabolic model of Listeria monocytogenes. It holds 3 reactions and 139 genes.

reaction | equation | compartment | EC | gene rule | PMID
(continued) peg.2889 and peg.3544 and peg.1821 and peg.1780 and peg.3063 and peg.2902 and peg.2926 and peg.1173 and peg.1362 and peg.3259 and peg.3261 and peg.3543 and peg.2843 and peg.1779 and peg.2918 and peg.2917 and peg.2075 and peg.2953 and peg.3360 and peg.2921 and peg.2890 and peg.1795 and peg.2911 and peg.2916 and peg.1747 and peg.2908 and peg.1421 and peg.1441 and peg.1482 and peg.1750 and peg.1194 and peg.2920 and peg.2927 and peg.1387 and peg.1360 and peg.1549 and peg.3267 and peg.3545 and peg.1783 and peg.2928 and peg.2903 and peg.1202 and peg.2899 and peg.1900 and peg.1466) or (peg.3422 and peg.2910 and peg.2909 and peg.2925 and peg.2915 and peg.3530 and peg.2913 and peg.2924 and peg.2923 and peg.2825 and peg.1918 and peg.1494 and peg.2385 and peg.1032 and peg.1468 and peg.2952 and peg.1636 and peg.1630 and peg.2919 and peg.1375 and peg.2901 and peg.1031 and peg.1551 and peg.1749 and peg.3412 and peg.2907 and peg.1829 and peg.1440 and peg.3194 and peg.2922 and peg.2889 and peg.3544 and peg.1821 and peg.1780 and peg.3063 and peg.2902 and peg.2926 and peg.1173 and peg.1362 and peg.3259 and peg.3261 and peg.3543 and peg.2843 and peg.1779 and peg.2918 and peg.2917 and peg.2075 and peg.2953 and peg.3360 and peg.2921 and peg.2890 and peg.1795 and peg.2911 and peg.2916 and peg.1747 and peg.2908 and peg.1421 and peg.1441 and peg.1482 and peg.1750 and peg.1194 and peg.2920 and peg.2927 and peg.1387 and peg.1360 and peg.1549 and peg.3267 and peg.3545 and peg.1783 and peg.2928 and peg.2903 and peg.1202 and peg.2899 and peg.1900 and peg.1466) or (peg.3422 and peg.2910 and peg.2909 and peg.2925 and peg.2915 and peg.3530 and peg.2912 and peg.2924 and peg.2923 and peg.2825 and peg.1918 and peg.1493 and peg.2384 and peg.1032 and peg.1468 and peg.2952 and peg.1636 and peg.1630 and peg.2919 and peg.1375 and peg.2901 and peg.1031 and peg.1551 and peg.1749 and peg.3412 and peg.2907 and peg.1829 and peg.1440 and peg.3194 and peg.2922 and peg.2889 and peg.3544 and peg.1821 and peg.1780 and peg.3063 and peg.2902 and peg.2926 and peg.1173 and peg.1362 and peg.3259 and peg.3261 and peg.3543 and peg.2843 and peg.1779 and peg.2918 and peg.2917 and peg.2075 and peg.2953 and peg.3360 and peg.2921 and peg.2890 and peg.1795 and peg.2911 and peg.2916 and peg.1747 and peg.2908 and peg.1421 and peg.1441 and peg.1482 and peg.1750 and peg.1194 and peg.2920 and peg.2927 and peg.1387 and peg.1360 and peg.1549 and peg.3267 and peg.3545 and peg.1783 and peg.2928 and peg.2903 and peg.1202 and peg.2899 and peg.1900 and peg.1466) or (peg.3422 and peg.2910 and peg.2909 and peg.2925 and peg.2915 and peg.3530 and peg.2913 and peg.2924 and peg.2923 and peg.2825 and peg.1918 and peg.1493 and peg.2384 and peg.1032 and peg.1468 and peg.2952 and peg.1636 and peg.1630 and peg.2919 and peg.1375 and peg.2901 and peg.1031 and peg.1551 and peg.1749 and peg.3412 and peg.2907 and peg.1829 and peg.1440 and peg.3194 and peg.2922 and peg.2889 and peg.3544 and peg.1821 and peg.1780 and peg.3063 and peg.2902 and peg.2926 and peg.1173 and peg.1362 and peg.3259 and peg.3261 and peg.3543 and peg.2843 and peg.1779 and peg.2918 and peg.2917 and peg.2075 and peg.2953 and peg.3360 and peg.2921 and peg.2890 and peg.1795 and peg.2911 and peg.2916 and peg.1747 and peg.2908 and peg.1421 and peg.1441 and peg.1482 and peg.1750 and peg.1194 and peg.2920 and peg.2927 and peg.1387 and peg.1360 and peg.1549 and peg.3267 and peg.3545 and peg.1783 and peg.2928 and peg.2903 and peg.1202 and peg.2899 and peg.1900 and peg.1466) or (peg.3422 and peg.2910 and peg.2909 and peg.2925 and peg.2915 and peg.3530 and peg.2912 and peg.2924 and peg.2923 and peg.2825 and peg.1918 and peg.1494 and peg.2384 and peg.1032 and peg.1468 and peg.2952 and peg.1636 and peg.1630 and peg.2919 and peg.1375 and peg.2901 and peg.1031 and peg.1551 and peg.1749 and peg.3412 and peg.2907 and peg.1829 and peg.1440 and peg.3194 and peg.2922 and peg.2889 and peg.3544 and peg.1821 and peg.1780 and peg.3063 and peg.2902 and peg.2926 and peg.1173 and peg.1362 and peg.3259 and peg.3261 and peg.3543 and peg.2843 and peg.1779 and peg.2918 and peg.2917 and peg.2075 and peg.2953 and peg.3360 and peg.2921 and peg.2890 and peg.1795 and peg.2911 and peg.2916 and peg.1747 and peg.2908 and peg.1421 and peg.1441 and peg.1482 and peg.1750 and peg.1194 and peg.2920 and peg.2927 and peg.1387 and peg.1360 and peg.1549 and peg.3267 and peg.3545 and peg.1783 and peg.2928 and peg.2903 and peg.1202 and peg.2899 and peg.1900 and peg.1466) or (peg.3422 and peg.2910 and peg.2909 and peg.2925 and peg.2915 and peg.3530 and peg.2913 and peg.2924 and peg.2923 and peg.2825 and peg.1918 and peg.1494 and peg.2384 and peg.1032 and peg.1468 and peg.2952 and peg.1636 and peg.1630 and peg.2919 and peg.1375 and peg.2901 and peg.1031 and peg.1551 and peg.1749 and peg.3412 and peg.2907 and peg.1829 and peg.1440 and peg.3194 and peg.2922 and peg.2889 and peg.3544 and peg.1821 and peg.1780 and peg.3063 and peg.2902 and peg.2926 and peg.1173 and peg.1362 and peg.3259 and peg.3261 and peg.3543 and peg.2843 and peg.1779 and peg.2918 and peg.2917 and peg.2075 and peg.2953 and peg.3360 and peg.2921 and peg.2890 and peg.1795 and peg.2911 and peg.2916 and peg.1747 and peg.2908 and peg.1421 and peg.1441 and peg.1482 and peg.1750 and peg.1194 and peg.2920 and peg.2927 and peg.1387 and peg.1360 and peg.1549 and peg.3267 and peg.3545 and peg.1783 and peg.2928 and peg.2903 and peg.1202 and peg.2899 and peg.1900 and peg.1466) or (peg.3422 and peg.2910 and peg.2909 and peg.2925 and peg.2915 and peg.3530 and peg.2912 and peg.2924 and peg.2923 and peg.2825 and peg.1918 and peg.1493 and peg.2385 and peg.1032 and peg.1468 and peg.2952 and peg.1635 and peg.1629 and peg.2919 and peg.1375 and peg.2901 and peg.1031 and peg.1551 and peg.1749 and peg.3412 and peg.2907 and peg.1829 and peg.1440 and peg.3194 and peg.2922 and peg.2889 and peg.3544 and peg.1821 and peg.1780 and peg.3063 and peg.2902 and peg.2926 and peg.1174 and peg.1362 and peg.3259 and peg.3261 and peg.3543 and peg.2843 and peg.1779 and peg.2918 and peg.2917 and peg.2075 and peg.2953 and peg.3360 and peg.2921 and peg.2890 and peg.1795 and peg.2911 and peg.2916 and peg.1747 and peg.2908 and peg.1421 and peg.1441 and peg.1482 and peg.1750 and peg.1194 and peg.2920 and peg.2927 and peg.1387 and peg.1360 and peg.1549 and peg.3267 and peg.3545 and peg.1783 and peg.2928 and peg.2903 and peg.1202 and peg.2899 and peg.1900 and peg.1466) or (peg.3422 and peg.2910 and peg.2909 and peg.2925 and peg.2915 and peg.3530 and peg.2913 and peg.2924 and peg.2923 and peg.2825 and peg.1918 and peg.1493 and peg.2385 and peg.1032 and peg.1468 and peg.2952 and peg.1635 and peg.1629 and peg.2919 and peg.1375 and peg.2901 and peg.1031 and peg.1551 and peg.1749 and peg.3412 and peg.2907 and peg.1829 and peg.1440 and peg.3194 and peg.2922 and peg.2889 and peg.3544 and peg.1821 and peg.1780 and peg.3063 and peg.2902 and peg.2926 and peg.1174 and peg.1362 and peg.3259 and peg.3261 and peg.3543 and peg.2843 and peg.1779 and peg.2918 and peg.2917 and peg.2075 and peg.2953 and peg.3360 and peg.2921 and peg.2890 and peg.1795 and peg.2911 and peg.2916 and peg.1747 and peg.2908 and peg.1421 and peg.1441 and peg.1482 and peg.1750 and peg.1194 and peg.2920 and peg.2927 and peg.1387 and peg.1360 and peg.1549 and peg.3267 and peg.3545 and peg.1783 and peg.2928 and peg.2903 and peg.1202 and peg.2899 and peg.1900 and peg.1466) or (peg.3422 and peg.2910 and peg.2909 and peg.2925 and peg.2915 and peg.3530 and peg.2912 and peg.2924 and peg.2923 and peg.2825 and peg.1918 and peg.1494 and peg.2385 and peg.1032 and peg.1468 and peg.2952 and peg.1635 and peg.1629 and peg.2919 and peg.1375 and peg.2901 and peg.1031 and peg.1551 and peg.1749 and peg.3412 and peg.2907 and peg.1829 and peg.1440 and peg.3194 and peg.2922 and peg.2889 and peg.3544 and peg.1821 and peg.1780 and peg.3063 and peg.2902 and peg.2926 and peg.1174 and peg.1362 and peg.3259 and peg.3261 and peg.3543 and peg.2843 and peg.1779 and peg.2918 and peg.2917 and peg.2075 and peg.2953 and peg.3360 and peg.2921 and peg.2890 and peg.1795 and peg.2911 and peg.2916 and peg.1747 and peg.2908 and peg.1421 and peg.1441 and peg.1482 and peg.1750 and peg.1194 and peg.2920 and peg.2927 and peg.1387 and peg.1360 and peg.1549 and peg.3267 and peg.3545 and peg.1783 and peg.2928 and peg.2903 and peg.1202 and peg.2899 and peg.1900 and peg.1466) or (peg.3422 and peg.2910 and peg.2909 and peg.2925 and peg.2915 and peg.3530 and peg.2913 and peg.2924 and peg.2923 and peg.2825 and peg.1918 and peg.1494 and peg.2385 and peg.1032 and peg.1468 and peg.2952 and peg.1635 and peg.1629 and peg.2919 and peg.1375 and peg.2901 and peg.1031 and peg.1551 and peg.1749 and peg.3412 and peg.2907 and peg.1829 and peg.1440 and peg.3194 and peg.2922 and peg.2889 and peg.3544 and peg.1821 and peg.1780 and peg.3063 and peg.2902 and peg.2926 and peg.1174 and peg.1362 and peg.3259 and peg.3261 and peg.3543 and peg.2843 and peg.1779 and peg.2918 and peg.2917 and peg.2075 and peg.2953 and peg.3360 and peg.2921 and peg.2890 and peg.1795 and peg.2911 and peg.2916 and peg.1747 and peg.2908 and peg.1421 and peg.1441 and peg.1482 and peg.1750 and peg.1194 and peg.2920 and peg.2927 and peg.1387 and peg.1360 and peg.1549 and peg.3267 and peg.3545 and peg.1783 and peg.2928 and peg.2903 and peg.1202 and peg.2899 and peg.1900 and peg.1466) or (peg.3422 and peg.2910 and peg.2909 and peg.2925 and peg.2915 and peg.3530 and peg.2912 and peg.2924 and peg.2923 and peg.2825 and peg.1918 and peg.1493 and peg.2384 and peg.1032 and peg.1468 and peg.2952 and peg.1635 and peg.1629 and peg.2919 and peg.1375 and peg.2901 and peg.1031 and peg.1551 and peg.1749 and peg.3412 and peg.2907 and peg.1829 and peg.1440 and peg.3194 and peg.2922 and peg.2889 and peg.3544 and peg.1821 and peg.1780 and peg.3063 and peg.2902 and peg.2926 and peg.1174 and peg.1362 and peg.3259 and peg.3261 and peg.3543 and peg.2843 and peg.1779 and peg.2918 and peg.2917 and peg.2075 and peg.2953 and peg.3360 and peg.2921 and peg.2890 and peg.1795 and peg.2911 and peg.2916 and peg.1747 and peg.2908 and peg.1421 and peg.1441 and peg.1482 and peg.1750 and peg.1194 and peg.2920 and peg.2927 and peg.1387 and peg.1360 and peg.1549 and peg.3267 and peg.3545 and peg.1783 and peg.2928 and peg.2903 and peg.1202 and peg.2899 and peg.1900 and peg.1466) or (peg.3422 and peg.2910 and peg.2909 and peg.2925 and peg.2915 and peg.3530 and peg.2913 and peg.2924 and peg.2923 and peg.2825 and peg.1918 and peg.1493 and peg.2384 and peg.1032 and peg.1468 and peg.2952 and peg.1635 and peg.1629 and peg.2919 and peg.1375 and peg.2901 and peg.1031 and peg.1551 and peg.1749 and peg.3412 and peg.2907 and peg.1829 and peg.1440 and peg.3194 and peg.2922 and peg.2889 and peg.3544 and peg.1821 and peg.1780 and peg.3063 and peg.2902 and peg.2926 and peg.1174 and peg.1362 and peg.3259 and peg.3261 and peg.3543 and peg.2843 and peg.1779 and peg.2918 and peg.2917 and peg.2075 and peg.2953 and peg.3360 and peg.2921 and peg.2890 and peg.1795 and peg.2911 and peg.2916 and peg.1747 and peg.2908 and peg.1421 and peg.1441 and peg.1482 and peg.1750 and peg.1194 and peg.2920 and peg.2927 and peg.1387 and peg.1360 and peg.1549 and peg.3267 and peg.3545 and peg.1783 and peg.2928 and peg.2903 and peg.1202 and peg.2899 and peg.1900 and peg.1466) or (peg.3422 and peg.2910 and peg.2909 and peg.2925 and peg.2915 and peg.3530 and peg.2912 and peg.2924 and peg.2923 and peg.2825 and peg.1918 and peg.1494 and peg.2384 and peg.1032 and peg.1468 and peg.2952 and peg.1635 and peg.1629 and peg.2919 and peg.1375 and peg.2901 and peg.1031 and peg.1551 and peg.1749 and peg.3412 and peg.2907 and peg.1829 and peg.1440 and peg.3194 and peg.2922 and peg.2889 and peg.3544 and peg.1821 and peg.1780 and peg.3063 and peg.2902 and peg.2926 and peg.1174 and peg.1362 and peg.3259 and peg.3261 and peg.3543 and peg.2843 and peg.1779 and peg.2918 and peg.2917 and peg.2075 and peg.2953 and peg.3360 and peg.2921 and peg.2890 and peg.1795 and peg.2911 and peg.2916 and peg.1747 and peg.2908 and peg.1421 and peg.1441 and peg.1482 and peg.1750 and peg.1194 and peg.2920 and peg.2927 and peg.1387 and peg.1360 and peg.1549 and peg.3267 and peg.3545 and peg.1783 and peg.2928 and peg.2903 and peg.1202 and peg.2899 and peg.1900 and peg.1466) or (peg.3422 and peg.2910 and peg.2909 and peg.2925 and peg.2915 and peg.3530 and peg.2913 and peg.2924 and peg.2923 and peg.2825 and peg.1918 and peg.1494 and peg.2384 and peg.1032 and peg.1468 and peg.2952 and peg.1635 and peg.1629 and peg.2919 and peg.1375 and peg.2901 and peg.1031 and peg.1551 and peg.1749 and peg.3412 and peg.2907 and peg.1829 and peg.1440 and peg.3194 and peg.2922 and peg.2889 and peg.3544 and peg.1821 and peg.1780 and peg.3063 and peg.2902 and peg.2926 and peg.1174 and peg.1362 and peg.3259 and peg.3261 and peg.3543 and peg.2843 and peg.1779 and peg.2918 and peg.2917 and peg.2075 and peg.2953 and peg.3360 and peg.2921 and peg.2890 and peg.1795 and peg.2911 and peg.2916 and peg.1747 and peg.2908 and peg.1421 and peg.1441 and peg.1482 and peg.1750 and peg.1194 and peg.2920 and peg.2927 and peg.1387 and peg.1360 and peg.1549 and peg.3267 and peg.3545 and peg.1783 and peg.2928 and peg.2903 and peg.1202 and peg.2899 and peg.1900 and peg.1466) or (peg.3422 and peg.2910 and peg.2909 and peg.2925 and peg.2915 and peg.3530 and peg.2912 and peg.2924 and peg.2923 and peg.2825 and peg.1918 and peg.1493 and peg.2385 and peg.1032 and peg.1468 and peg.2952 and peg.1636 and peg.1629 and peg.2919 and peg.1375 and peg.2901 and peg.1031 and peg.1551 and peg.1749 and peg.3412 and peg.2907 and peg.1829 and peg.1440 and peg.3194 and peg.2922 and peg.2889 and peg.3544 and peg.1821 and peg.1780 and peg.3063 and peg.2902 and peg.2926 and peg.1174 and peg.1362 and peg.3259 and peg.3261 and peg.3543 and peg.2843 and peg.1779 and peg.2918 and peg.2917 and peg.2075 and peg.2953 and peg.3360 and peg.2921 and peg.2890 and peg.1795 and peg.2911 and peg.2916 and peg.1747 and peg.2908 and peg.1421 and peg.1441 and peg.1482 and peg.1750 and peg.1194 and peg.2920 and peg.2927 and peg.1387 and peg.1360 and peg.1549 and peg.3267 and peg.3545 and peg.1783 and peg.2928 and peg.2903 and peg.1202 and peg.2899 and peg.1900 and peg.1466) or (peg.3422 and peg.2910 and peg.2909 and peg.2925 and peg.2915 and peg.3530 and peg.2913 and peg.2924 and peg.2923 and peg.2825 and peg.1918 and peg.1493 and peg.2385 and peg.1032 and peg.1468 and peg.2952 and peg.1636 and peg.1629 and peg.2919 and peg.1375 and peg.2901 and peg.1031 and peg.1551 and peg.1749 and peg.3412 and peg.2907 and peg.1829 and peg.1440 and peg.3194 and peg.2922 and peg.2889 and peg.3544 and peg.1821 and peg.1780 and peg.3063 and peg.2902 and peg.2926 and peg.1174 and peg.1362 and peg.3259 and peg.3261 and peg.3543 and peg.2843 and peg.1779 and peg.2918 and peg.2917 and peg.2075 and peg.2953 and peg.3360 and peg.2921 and peg.2890 and peg.1795 and peg.2911 and peg.2916 and peg.1747 and peg.2908 and peg.1421 and peg.1441 and peg.1482 and peg.1750 and peg.1194 and peg.2920 and peg.2927 and peg.1387 and peg.1360 and peg.1549 and peg.3267 and peg.3545 and peg.1783 and peg.2928 and peg.2903 and peg.1202 and peg.2899 and peg.1900 and peg.1466) or (peg.3422 and peg.2910 and peg.2909 and peg.2925 and peg.2915 and peg.3530 and peg.2912 and peg.2924 and peg.2923 and peg.2825 and peg.1918 and peg.1494 and peg.2385 and peg.1032 and peg.1468 and peg.2952 and peg.1636 and peg.1629 and peg.2919 and peg.1375 and peg.2901 and peg.1031 and peg.1551 and peg.1749 and peg.3412 and peg.2907 and peg.1829 and peg.1440 and peg.3194 and peg.2922 and peg.2889 and peg.3544 and peg.1821 and peg.1780 and peg.3063 and peg.2902 and peg.2926 and peg.1174 and peg.1362 and peg.3259 and peg.3261 and peg.3543 and peg.2843 and peg.1779 and peg.2918 and peg.2917 and peg.2075 and peg.2953 and peg.3360 and peg.2921 and peg.2890 and peg.1795 and peg.2911 and peg.2916 and peg.1747 and peg.2908 and peg.1421 and peg.1441 and peg.1482 and peg.1750 and peg.1194 and peg.2920 and peg.2927 and peg.1387 and peg.1360 and peg.1549 and peg.3267 and peg.3545 and peg.1783 and peg.2928 and peg.2903 and peg.1202 and peg.2899 and peg.1900 and peg.1466) or (peg.3422 and peg.2910 and peg.2909 and peg.2925 and peg.2915 and peg.3530 and peg.2913 and peg.2924 and peg.2923 and peg.2825 and peg.1918 and peg.1494 and peg.2385 and peg.1032 and peg.1468 and peg.2952 and peg.1636 and peg.1629 and peg.2919 and peg.1375 and peg.2901 and peg.1031 and peg.1551 and peg.1749 and peg.3412 and peg.2907 and peg.1829 and peg.1440 and peg.3194 and peg.2922 and peg.2889 and peg.3544 and peg.1821 and peg.1780 and peg.3063 and peg.2902 and peg.2926 and peg.1174 and peg.1362 and peg.3259 and peg.3261 and peg.3543 and peg.2843 and peg.1779 and peg.2918 and peg.2917 and peg.2075 and peg.2953 and peg.3360 and peg.2921 and peg.2890 and peg.1795 and peg.2911 and peg.2916 and peg.1747 and peg.2908 and peg.1421 and peg.1441 and peg.1482 and peg.1750 and peg.1194 and peg.2920 and peg.2927 and peg.1387 and peg.1360 and peg.1549 and peg.3267 and peg.3545 and peg.1783 and peg.2928 and peg.2903 and peg.1202 and peg.2899 and peg.1900 and peg.1466) or (peg.3422 and peg.2910 and peg.2909 and peg.2925 and peg.2915 and peg.3530 and peg.2912 and peg.2924 and peg.2923 and peg.2825 and peg.1918 and peg.1493 and peg.2384 and peg.1032 and peg.1468 and peg.2952 and peg.1636 and peg.1629 and peg.2919 and peg.1375 and peg.2901 and peg.1031 and peg.1551 and peg.1749 and peg.3412 and peg.2907 and peg.1829 and peg.1440 and peg.3194 and peg.2922 and peg.2889 and peg.3544 and peg.1821 and peg.1780 and peg.3063 and peg.2902 and peg.2926 and peg.1174 and peg.1362 and peg.3259 and peg.3261 and peg.3543 and peg.2843 and peg.1779 and peg.2918 and peg.2917 and peg.2075 and peg.2953 and peg.3360 and peg.2921 and peg.2890 and peg.1795 and peg.2911 and peg.2916 and peg.1747 and peg.2908 and peg.1421 and peg.1441 and peg.1482 and peg.1750 and peg.1194 and peg.2920 and peg.2927 and peg.1387 and peg.1360 and peg.1549 and peg.3267 and peg.3545 and peg.1783 and peg.2928 and peg.2903 and peg.1202 and peg.2899 and peg.1900 and peg.1466) or (peg.3422 and peg.2910 and peg.2909 and peg.2925 and peg.2915 and peg.3530 and peg.2913 and peg.2924 and peg.2923 and peg.2825 and peg.1918 and peg.1493 and peg.2384 and peg.1032 and peg.1468 and peg.2952 and peg.1636 and peg.1629 and peg.2919 and peg.1375 and peg.2901 and peg.1031 and peg.1551 and peg.1749 and peg.3412 and peg.2907 and peg.1829 and peg.1440 and peg.3194 and peg.2922 and peg.2889 and peg.3544 and peg.1821 and peg.1780 and peg.3063 and peg.2902 and peg.2926 and peg.1174 and peg.1362 and peg.3259 and peg.3261 and peg.3543 and peg.2843 and peg.1779 and peg.2918 and peg.2917 and peg.2075 and peg.2953 and peg.3360 and peg.2921 and peg.2890 and peg.1795 and peg.2911 and peg.2916 and peg.1747 and peg.2908 and peg.1421 and peg.1441 and peg.1482 and peg.1750 and peg.1194 and peg.2920 and peg.2927 and peg.1387 and peg.1360 and peg.1549 and peg.3267 and peg.3545 and peg.1783 and peg.2928 and peg.2903 and peg.1202 and peg.2899 and peg.1900 and peg.1466) or (peg.3422 and peg.2910 and peg.2909 and peg.2925 and peg.2915 and peg.3530 and peg.2912 and peg.2924 and peg.2923 and peg.2825 and peg.1918 and peg.1494 and peg.2384 and peg.1032 and peg.1468 and peg.2952 and peg.1636 and peg.1629 and peg.2919 and peg.1375 and peg.2901 and peg.1031 and peg.1551 and peg.1749 and peg.3412 and peg.2907 and peg.1829 and peg.1440 and peg.3194 and peg.2922 and peg.2889 and peg.3544 and peg.1821 and peg.1780 and peg.3063 and peg.2902 and peg.2926 and peg.1174 and peg.1362 and peg.3259 and peg.3261 and peg.3543 and peg.2843 and peg.1779 and peg.2918 and peg.2917 and peg.2075 and peg.2953 and peg.3360 and peg.2921 and peg.2890 and peg.1795 and peg.2911 and peg.2916 and peg.1747 and peg.2908 and peg.1421 and peg.1441 and peg.1482 and peg.1750 and peg.1194 and peg.2920 and peg.2927 and peg.1387 and peg.1360 and peg.1549 and peg.3267 and peg.3545 and peg.1783 and peg.2928 and peg.2903 and peg.1202 and peg.2899 and peg.1900 and peg.1466) or (peg.3422 and peg.2910 and peg.2909 and peg.2925 and peg.2915 and peg.3530 and peg.2913 and peg.2924 and peg.2923 and peg.2825 and peg.1918 and peg.1494 and peg.2384 and peg.1032 and peg.1468 and peg.2952 and peg.1636 and peg.1629 and peg.2919 and peg.1375 and peg.2901 and peg.1031 and peg.1551 and peg.1749 and peg.3412 and peg.2907 and peg.1829 and peg.1440 and peg.3194 and peg.2922 and peg.2889 and peg.3544 and peg.1821 and peg.1780 and peg.3063 and peg.2902 and peg.2926 and peg.1174 and peg.1362 and peg.3259 and peg.3261 and peg.3543 and peg.2843 and peg.1779 and peg.2918 and peg.2917 and peg.2075 and peg.2953 and peg.3360 and peg.2921 and peg.2890 and peg.1795 and peg.2911 and peg.2916 and peg.1747 and peg.2908 and peg.1421 and peg.1441 and peg.1482 and peg.1750 and peg.1194 and peg.2920 and peg.2927 and peg.1387 and peg.1360 and peg.1549 and peg.3267 and peg.3545 and peg.1783 and peg.2928 and peg.2903 and peg.1202 and peg.2899 and peg.1900 and peg.1466) or (peg.3422 and peg.2910 and peg.2909 and peg.2925 and peg.2915 and peg.3530 and peg.2912 and peg.2924 and peg.2923 and peg.2825 and peg.1918 and peg.1493 and peg.2385 and peg.1032 and peg.1468 and peg.2952 and peg.1635 and peg.1630 and peg.2919 and peg.1375 and peg.2901 and peg.1031 and peg.1551 and peg.1749 and peg.3412 and peg.2907 and peg.1829 and peg.1440 and peg.3194 and peg.2922 and peg.2889 and peg.3544 and peg.1821 and peg.1780 and peg.3063 and peg.2902 and peg.2926 and peg.1174 and peg.1362 and peg.3259 and peg.3261 and peg.3543 and peg.2843 and peg.1779 and peg.2918 and peg.2917 and peg.2075 and peg.2953 and peg.3360 and peg.2921 and peg.2890 and peg.1795 and peg.2911 and peg.2916 and peg.1747 and peg.2908 and peg.1421 and peg.1441 and peg.1482 and peg.1750 and peg.1194 and peg.2920 and peg.2927 and peg.1387 and peg.1360 and peg.1549 and peg.3267 and peg.3545 and peg.1783 and peg.2928 and peg.2903 and peg.1202 and peg.2899 and peg.1900 and peg.1466) or (peg.3422 and peg.2910 and peg.2909 and peg.2925 and peg.2915 and peg.3530 and peg.2913 and peg.2924 and peg.2923 and peg.2825 and peg.1918 and peg.1493 and peg.2385 and peg.1032 and peg.1468 and peg.2952 and peg.1635 and peg.1630 and peg.2919 and peg.1375 and peg.2901 and peg.1031 and peg.1551 and peg.1749 and peg.3412 and peg.2907 and peg.1829 and peg.1440 and peg.3194 and peg.2922 and peg.2889 and peg.3544 and peg.1821 and peg.1780 and peg.3063 and peg.2902 and peg.2926 and peg.1174 and peg.1362 and peg.3259 and peg.3261 and peg.3543 and peg.2843 and peg.1779 and peg.2918 and peg.2917 and peg.2075 and peg.2953 and peg.3360 and peg.2921 and peg.2890 and peg.1795 and peg.2911 and peg.2916 and peg.1747 and peg.2908 and peg.1421 and peg.1441 and peg.1482 and peg.1750 and peg.1194 and peg.2920 and peg.2927 and peg.1387 and peg.1360 and peg.1549 and peg.3267 and peg.3545 and peg.1783 and peg.2928 and peg.2903 and peg.1202 and peg.2899 and peg.1900 and peg.1466) or (peg.3422 and peg.2910 and peg.2909 and peg.2925 and peg.2915 and peg.3530 and peg.2912 and peg.2924 and peg.2923 and peg.2825 and peg.1918 and peg.1494 and peg.2385 and peg.1032 and peg.1468 and peg.2952 and peg.1635 and peg.1630 and peg.2919 and peg.1375 and peg.2901 and peg.1031 and peg.1551 and peg.1749 and peg.3412 and peg.2907 and peg.1829 and peg.1440 and peg.3194 and peg.2922 and peg.2889 and peg.3544 and peg.1821 and peg.1780 and peg.3063 and peg.2902 and peg.2926 and peg.1174 and peg.1362 and peg.3259 and peg.3261 and peg.3543 and peg.2843 and peg.1779 and peg.2918 and peg.2917 and peg.2075 and peg.2953 and peg.3360 and peg.2921 and peg.2890 and peg.1795 and peg.2911 and peg.2916 and peg.1747 and peg.2908 and peg.1421 and peg.1441 and peg.1482 and peg.1750 and peg.1194 and peg.2920 and peg.2927 and peg.1387 and peg.1360 and peg.1549 and peg.3267 and peg.3545 and peg.1783 and peg.2928 and peg.2903 and peg.1202 and peg.2899 and peg.1900 and peg.1466) or (peg.3422 and peg.2910 and peg.2909 and peg.2925 and peg.2915 and peg.3530 and peg.2913 and peg.2924 and peg.2923 and peg.2825 and peg.1918 and peg.1494 and peg.2385 and peg.1032 and peg.1468 and peg.2952 and peg.1635 and peg.1630 and peg.2919 and peg.1375 and peg.2901 and peg.1031 and peg.1551 and peg.1749 and peg.3412 and peg.2907 and peg.1829 and peg.1440 and peg.3194 and peg.2922 and peg.2889 and peg.3544 and peg.1821 and peg.1780 and peg.3063 and peg.2902 and peg.2926 and peg.1174 and peg.1362 and peg.3259 and peg.3261 and peg.3543 and peg.2843 and peg.1779 and peg.2918 and peg.2917 and peg.2075 and peg.2953 and peg.3360 and peg.2921 and peg.2890 and peg.1795 and peg.2911 and peg.2916 and peg.1747 and peg.2908 and peg.1421 and peg.1441 and peg.1482 and peg.1750 and peg.1194 and peg.2920 and peg.2927 and peg.1387 and peg.1360 and peg.1549 and peg.3267 and peg.3545 and peg.1783 and peg.2928 and peg.2903 and peg.1202 and peg.2899 and peg.1900 and peg.1466) or (peg.3422 and peg.2910 and peg.2909 and peg.2925 and peg.2915 and peg.3530 and peg.2912 and peg.2924 and peg.2923 and peg.2825 and peg.1918 and peg.1493 and peg.2384 and peg.1032 and peg.1468 and peg.2952 and peg.1635 and peg.1630 and peg.2919 and peg.1375 and peg.2901 and peg.1031 and peg.1551 and peg.1749 and peg.3412 and peg.2907 and peg.1829 and peg.1440 and peg.3194 and peg.2922 and peg.2889 and peg.3544 and peg.1821 and peg.1780 and peg.3063 and peg.2902 and peg.2926 and peg.1174 and peg.1362 and peg.3259 and peg.3261 and peg.3543 and peg.2843 and peg.1779 and peg.2918 and peg.2917 and peg.2075 and peg.2953 and peg.3360 and peg.2921 and peg.2890 and peg.1795 and peg.2911 and peg.2916 and peg.1747 and peg.2908 and peg.1421 and peg.1441 and peg.1482 and peg.1750 and peg.1194 and peg.2920 and peg.2927 and peg.1387 and peg.1360 and peg.1549 and peg.3267 and peg.3545 and peg.1783 and peg.2928 and peg.2903 and peg.1202 and peg.2899 and peg.1900 and peg.1466) or (peg.3422 and peg.2910 and peg.2909 and peg.2925 and peg.2915 and peg.3530 and peg.2913 and peg.2924 and peg.2923 and peg.2825 and peg.1918 and peg.1493 and peg.2384 and peg.1032 and peg.1468 and peg.2952 and peg.1635 and peg.1630 and peg.2919 and peg.1375 and peg.2901 and peg.1031 and peg.1551 and peg.1749 and peg.3412 and peg.2907 and peg.1829 and peg.1440 and peg.3194 and peg.2922 and peg.2889 and peg.3544 and peg.1821 and peg.1780 and peg.3063 and peg.2902 and peg.2926 and peg.1174 and peg.1362 and peg.3259 and peg.3261 and peg.3543 and peg.2843 and peg.1779 and peg.2918 and peg.2917 and peg.2075 and peg.2953 and peg.3360 and peg.2921 and peg.2890 and peg.1795 and peg.2911 and peg.2916 and peg.1747 and peg.2908 and peg.1421 and peg.1441 and peg.1482 and peg.1750 and peg.1194 and peg.2920 and peg.2927 and peg.1387 and peg.1360 and peg.1549 and peg.3267 and peg.3545 and peg.1783 and peg.2928 and peg.2903 and peg.1202 and peg.2899 and peg.1900 and peg.1466) or (peg.3422 and peg.2910 and peg.2909 and peg.2925 and peg.2915 and peg.3530 and peg.2912 and peg.2924 and peg.2923 and peg.2825 and peg.1918 and peg.1494 and peg.2384 and peg.1032 and peg.1468 and peg.2952 and peg.1635 and peg.1630 and peg.2919 and peg.1375 and peg.2901 and peg.1031 and peg.1551 and peg.1749 and peg.3412 and peg.2907 and peg.1829 and peg.1440 and peg.3194 and peg.2922 and peg.2889 and peg.3544 and peg.1821 and peg.1780 and peg.3063 and peg.2902 and peg.2926 and peg.1174 and peg.1362 and peg.3259 and peg.3261 and peg.3543 and peg.2843 and peg.1779 and peg.2918 and peg.2917 and peg.2075 and peg.2953 and peg.3360 and peg.2921 and peg.2890 and peg.1795 and peg.2911 and peg.2916 and peg.1747 and peg.2908 and peg.1421 and peg.1441 and peg.1482 and peg.1750 and peg.1194 and peg.2920 and peg.2927 and peg.1387 and peg.1360 and peg.1549 and peg.3267 and peg.3545 and peg.1783 and peg.2928 and peg.2903 and peg.1202 and peg.2899 and peg.1900 and peg.1466) or (peg.3422 and peg.2910 and peg.2909 and peg.2925 and peg.2915 and peg.3530 and peg.2913 and peg.2924 and peg.2923 and peg.2825 and peg.1918 and peg.1494 and peg.2384 and peg.1032 and peg.1468 and peg.2952 and peg.1635 and peg.1630 and peg.2919 and peg.1375 and peg.2901 and peg.1031 and peg.1551 and peg.1749 and peg.3412 and peg.2907 and peg.1829 and peg.1440 and peg.3194 and peg.2922 and peg.2889 and peg.3544 and peg.1821 and peg.1780 and peg.3063 and peg.2902 and peg.2926 and peg.1174 and peg.1362 and peg.3259 and peg.3261 and peg.3543 and peg.2843 and peg.1779 and peg.2918 and peg.2917 and peg.2075 and peg.2953 and peg.3360 and peg.2921 and peg.2890 and peg.1795 and peg.2911 and peg.2916 and peg.1747 and peg.2908 and peg.1421 and peg.1441 and peg.1482 and peg.1750 and peg.1194 and peg.2920 and peg.2927 and peg.1387 and peg.1360 and peg.1549 and peg.3267 and peg.3545 and peg.1783 and peg.2928 and peg.2903 and peg.1202 and peg.2899 and peg.1900 and peg.1466) or (peg.3422 and peg.2910 and peg.2909 and peg.2925 and peg.2915 and peg.3530 and peg.2912 and peg.2924 and peg.2923 and peg.2825 and peg.1918 and peg.1493 and peg.2385 and peg.1032 and peg.1468 and peg.2952 and peg.1636 and peg.1630 and peg.2919 and peg.1375 and peg.2901 and peg.1031 and peg.1551 and peg.1749 and peg.3412 and peg.2907 and peg.1829 and peg.1440 and peg.3194 and peg.2922 and peg.2889 and peg.3544 and peg.1821 and peg.1780 and peg.3063 and peg.2902 and peg.2926 and peg.1174 and peg.1362 and peg.3259 and peg.3261 and peg.3543 and peg.2843 and peg.1779 and peg.2918 and peg.2917 and peg.2075 and peg.2953 and peg.3360 and peg.2921 and peg.2890 and peg.1795 and peg.2911 and peg.2916 and peg.1747 and peg.2908 and peg.1421 and peg.1441 and peg.1482 and peg.1750 and peg.1194 and peg.2920 and peg.2927 and peg.1387 and peg.1360 and peg.1549 and peg.3267 and peg.3545 and peg.1783 and peg.2928 and peg.2903 and peg.1202 and peg.2899 and peg.1900 and peg.1466) or (peg.3422 and peg.2910 and peg.2909 and peg.2925 and peg.2915 and peg.3530 and peg.2913 and peg.2924 and peg.2923 and